SRR9205608.asm1 (Gibbons-Lab/2021_microbiome_course_data): Exchange and demand reactions
Organism: an organism or community that the file does not name
243 reactions.

Boundary reactions, cytosol, leaves the system: P-Cresol; 4-Hydroxy-benzyl alcohol; S-Adenosyl-4-methylthio-2-oxobutanoate; Lipoate (protein bound).
Boundary reactions, extracellular space, both ways: (R)-Propane-1,2-diol; (S)-Propane-1,2-diol; 1,5-Diaminopentane; 2,5-diketo-D-gluconate; 2-Aminoethylphosphonate; N 2 methyl 3 5 dinitrophenyl 4 methyl 3 5 dinitroaniline; 2 methylpropanoic acid; N N bis 3 5 dinitrotolyl amine; 3 AMP; 3 CMP; 3 methylbutanoic acid; 4-Amino-5-hydroxymethyl-2-methylpyrimidine; Trans 4 Hydroxy L proline; 5'-deoxyribose; 5-Methylthio-D-ribose; L-alanine-L-glutamate; Alpha L Arabinan; 3 Hydroxyphenylbutanoic acid; 3 Hydroxy 10 phenyldecanoic acid; 3 Hydroxy 7 phenylheptanoic acid; 3 Hydroxy 9 phenylnonanoic acid; 3 Hydroxy 8 phenyloctanoic acid; 3 Hydroxy 5 phenylpentanoic acic; 4-aminobenzoate-glutamate; D-Arabitol; L Arabinitol; L Arabinitol; Acetaldehyde; N-Acetyl-D-glucosamine; R Acetoin; Adenine; Ala L asp L; Ala L glu L; Ala-L-Thr-L; D-Alanine; L-Alanine; Ala-Gln; Ala-His; Ala-Leu; L-alanylglycine; Alginate 5 units of D mannuronate completelly acetylated; L-Arabinose; Alpha-L-Arabinan (3 subunits); L-Arginine; L-Asparagine; Arsenite; L-Aspartate; Biotin; Calcium; L-Carnosine; Cellobiose; Cys Gly; Choline; Choline sulfate; Citrate; Chloride; CO2; Carbon monoxide; Co2+; 4-Cresol; Cytosine; Copper; L-Cysteine; DAMP; Decanoate (n-C10:0); DCMP; DGMP; DIMP C10H12N4O7P; Deoxyribose; DTMP; DUMP; 1-deoxy-D-xylulose; Enterochelin; Formaldehyde; Fe2+; Iron (Fe3+); Fe(III)dicitrate; Ferrypyoverdine P putida KT2440 specific; Fe-enterobactin; Folate; D-Fructose; L-Fucose; Fumarate; Sn-Glycero-3-phosphocholine; Glycerophosphoglycerol; Glycerophosphoserine; Beta D-Galactose; D-Galactose; D-Galactarate; D Galactarate; Galactitol; D-Galacturonate; Glycolaldehyde; D-Glucose; D Gluconate; D-Gluconate; D-Glucuronate; L-Glutamine; L-Glutamate; Beta-1,3/1,4-glucan (Barley, n=4, Glc beta1->3,4 Glc); Beta-1,3/1,4-glucan (Barley, n=6, Glc beta1->3,4 Glc); Gly asn L; Gly asp L; Gly-Cys; Glycine; Gly-Gln; Gly glu L; Gly-Leu; Gly-Met; Gly-Phe; Gly pro L C7H12N2O3; Gly-Tyr; D-Glyceraldehyde; Glycine betaine; Glycerol 3-phosphate; Glycerol; Glycolate; Glycine-glycine-glutamine tripeptide; Oxidized glutathione; Reduced glutathione; Guanine; Hydrogen; Hydrogen peroxide; H2O; Hydrogen sulfide; H+; Hydroxylamine; Bicarbonate; L-Histidine; Hexanoate (n-C6:0); Isobutanol; L-Isoleucine; Indole; Myo-Inositol; Iron bound extracellular staphyloferrin A; Iron bound extracellular staphyloferrin B; Potassium; D-Lactate; L-Lactate; Lactose; L-Leucine; Lipoate; Laminaribiose; L-Lysine; Lysine-glutamine-glycine tripeptide; L-Lyxose; M-Xylene; D-Malate; L-Malate; Maltohexaose.
Boundary reactions, extracellular space, both ways: D-Mannose; Mannotetraose; Methanol; Met L ala L C8H16N2O3S; D-Methionine; L-Methionine; 1-O-methyl-Beta-D-glucuronate; L methionine R oxide; L Methionine S oxide; Magnesium; Manganese; Molybdate; Methanesulfonate; Nitrogen; Ammonium; Nitrite; Nitrate; Nitric oxide; O2; Octadecenoate (n-C18:1); Octanoate (n-C8:0); Oxalate; P-methyltoluene; Phenylacetaldehyde; Phenylethyl alcohol; Phenethylamine; L-Phenylalanine; 10 Phenyldecanoic acid; 7 Phenylheptanoic acid; 6 Phenylhexanoic acid; Protoheme; 9 Phenylnonanoic acid; 8 Phenyloctanoic acid; 5 phenylvaleric acid; Phosphate; Pimelate; Propanoyl phosphate; Diphosphate; 1-Propanol; L-Proline; L-Prolinylglycine; Pentanoate; Putrescine; Pyoverdine P putida specific; Raffinose; D-Ribose; Riboflavin C17H20N4O6; L-Rhamnose; Sulfur; Salmochelin-S4; Salmochelin-S4-Fe-III; D-Sorbitol; Selenate; D-Serine; L-Serine; Serine-glutamine-glycine tripeptide; Selenite; Sulfite; Sulfate; Spermidine; Staphyloferrin A; Staphyloferrin B; Succinate; D-tartrate; Taurine; Thiamin; L-Threonine; Thymine; 2 4 6 Trinitrotoluene; Toluene; Trehalose; L-Tryptophan; Thiosulfate; L-Tyrosine; Undecaprenyl diphosphate; Undecaprenyl phosphate; UDP-D-glucuronate; Uracil; Urate; Urea; L-Valine; Xanthine; Xanthosine 5'-phosphate; Xylotriose; D-Xylose; Xylan (4 backbone units, 1 glcur side chain); Xylan (8 backbone units, 2 glcur side chain); Xylobiose; Zinc.